Riboflavin metabolism in Metamycoplasma hominis
Subsystem of 2098.12 (emmamglass/ProbioticsAndWomensHealth), a genome-scale metabolic model of Metamycoplasma hominis. It holds 3 reactions and 6 genes.
The model file names no subsystems; reactions are grouped by the subsystem or pathway that their identifiers have in BiGG, VMH, KEGG or MetaCyc, so a group may be only a fragment of its pathway.
The model names genes by KEGG entries, such as mans:FRW55_03700. These are probably homologs, not this organism's own genes.

1. 5-amino-6-(5-phosphoribitylamino)uracil phosphatase, EC 3.1.3.-, 3.1.3.104
   5-Amino-6--5-phosphoribitylaminouracil + H2O → 4--1-D-Ribitylamino-5-aminouracil + Phosphate  (cytosol)
   Genes: mans:FRW55_03700 or scou:SCORR_v1c02880 or baci:B1NLA3E_04620 or mpho:DA803_01870

2. ATP:riboflavin 5'-phosphotransferase, EC 2.7.1.26
   Riboflavin + ATP ⇌ FMN + ADP  (cytosol)
   Genes: sbr:SY1_23010 or mho:MHO_2380

3. ATP:FMN adenylyltransferase, EC 2.7.7.2
   ATP + FMN → FAD + PPi  (cytosol)
   Genes: sbr:SY1_23010 or mho:MHO_2380